ethanolamine utilization in an organism or community that the file does not name
Subsystem of Model Exported from COBRA Toolbox (sybirg/S12_gem), a genome-scale metabolic model of an organism or community that the file does not name. It holds 4 reactions and 5 genes.

1. ethanolamine ammonia-lyase
   ethanolamine → acetaldehyde + ammonium  (unknownCompartment1)
   Genes: RPPX_RS06490 or RPPX_RS06495

2. alcohol dehydrogenase;ethanol dehydrogenase;NAD-dependent alcohol dehydrogenase;ethanol:NAD+ oxidoreductase
   ethanol + NAD+ ⇌ acetaldehyde + NADH + H+  (unknownCompartment1)
   Genes: RPPX_RS25790

3. acetate kinase
   acetate + ATP ⇌ acetyl phosphate + ADP  (unknownCompartment1)
   Genes: RPPX_RS14995

4. phosphate acetyltransferase;phosphotransacetylase
   acetyl-CoA + phosphate ⇌ acetyl phosphate + CoA  (unknownCompartment1)
   Genes: RPPX_RS05280

Genes: RPPX_RS06490, RPPX_RS06495, RPPX_RS25790, RPPX_RS14995, RPPX_RS05280